One subsystem of Lactobacillus acidophilus DSM 20079 = JCM 1132 = NBRC 13951 (Tjmoutinho/Lactobacillus), a genome-scale metabolic model of Lactobacillus acidophilus DSM 20079 = JCM 1132 = NBRC 13951 = CIP 76.13: 7 reactions and 8 genes.
The model file names no subsystems; reactions are grouped by the subsystem or pathway that their identifiers have in BiGG, VMH, KEGG or MetaCyc, so a group may be only a fragment of its pathway.

1. beta-Alanyl-N(pai)-methyl-L-histidine hydrolase, EC 3.4.13.20, 3.4.13.5
   H2O + Anserine <=> beta-Alanine + 1-Methylhistidine  (cytosol)
   Genes: 1423717_._3_._peg_._593

2. 4-imidazolone-5-propanoate amidohydrolase, EC 3.5.2.7
   H2O + H+ + 4-Imidazolone-5-propanoate => N-Formimino-L-glutamate  (cytosol)
   Genes: 1423717_._3_._peg_._538 or 1423717_._3_._peg_._739

3. 5-Formiminotetrahydrofolate:L-glutamate N-formiminotransferase, EC 2.1.2.5
   L-Glutamate + 5-Formiminotetrahydrofolate <=> Tetrahydrofolate + N-Formimino-L-glutamate  (cytosol)
   Genes: 1423717_._3_._peg_._1363

4. N-Formyl-L-aspartate amidohydrolase, EC 3.5.1.15, 3.5.1.8
   H2O + N-Formyl-L-aspartate <=> L-Aspartate + Formate  (cytosol)
   Genes: 1423717_._3_._peg_._1261

5. N-Formimino-L-glutamate formiminohydrolase, EC 3.5.3.8
   L-Glutamate + Formamide => H2O + N-Formimino-L-glutamate  (cytosol)
   Genes: 1423717_._3_._peg_._1791

6. L-histidine carboxy-lyase (histamine-forming), EC 4.1.1.22, 4.1.1.28
   H+ + L-Histidine <=> CO2 + Histamine  (cytosol)
   Genes: 1423717_._3_._peg_._806

7. D-erythro-1-(Imidazol-4-yl)glycerol 3-phosphate hydro-lyase, EC 4.2.1.19
   D-erythro-imidazol-glycerol-phosphate => H2O + imidazole acetol-phosphate  (cytosol)
   Genes: 1423717_._3_._peg_._802

Genes: 1423717_._3_._peg_._593, 1423717_._3_._peg_._538, 1423717_._3_._peg_._739, 1423717_._3_._peg_._1261, 1423717_._3_._peg_._1791, 1423717_._3_._peg_._806, 1423717_._3_._peg_._802, 1423717_._3_._peg_._1363

Subsystem: Histidine metabolism